# Glycolysis / Gluconeogenesis - Halomonas sp. 1513
KEGG pathway halo00010
Organism: Halomonas sp. 1513 (Prokaryotes > Bacteria > other Gammaproteobacteria > Halomonas)
Projected from a reference pathway through KEGG orthologs, so not all of it need apply to this organism.
Class: Metabolism > Carbohydrate metabolism

[Glycolysis (Embden-Meyerhof pathway), glucose => pyruvate (module M00001, complete in this genome)]
Step 1: alpha-D-Glucose => alpha-D-Glucose 6-phosphate. ATP + alpha-D-Glucose <=> ADP + alpha-D-Glucose 6-phosphate (R01786, EC 2.7.1.2). Catalysed by glucokinase: BWR19_05275.
Step 2: alpha-D-Glucose 6-phosphate <=> D-Fructose 6-phosphate (R13199, EC 5.3.1.9). Catalysed by glucose-6-phosphate isomerase: BWR19_05260, BWR19_05920.
Step 3: D-Fructose 6-phosphate => D-Fructose 1,6-bisphosphate. ATP + D-Fructose 6-phosphate <=> ADP + D-Fructose 1,6-bisphosphate (R00756, EC 2.7.1.11). Catalysed by ATP-dependent phosphofructokinase / diphosphate-dependent phosphofructokinase: BWR19_07635.
Step 4: D-Fructose 1,6-bisphosphate <=> Glycerone phosphate + D-Glyceraldehyde 3-phosphate (R01068, EC 4.1.2.13). Catalysed by fructose-bisphosphate aldolase, class II: BWR19_17910; fructose-bisphosphate aldolase, class I: BWR19_17875.
Step 5: Glycerone phosphate <=> D-Glyceraldehyde 3-phosphate. D-Glyceraldehyde 3-phosphate <=> Glycerone phosphate (R01015, EC 5.3.1.1). Catalysed by triosephosphate isomerase (TIM): BWR19_01215.
Step 6: D-Glyceraldehyde 3-phosphate <=> 3-Phospho-D-glyceroyl phosphate. D-Glyceraldehyde 3-phosphate + Orthophosphate + NAD+ <=> 3-Phospho-D-glyceroyl phosphate + NADH + H+ (R01061, EC 1.2.1.12). Catalysed by glyceraldehyde 3-phosphate dehydrogenase (phosphorylating): BWR19_05285, BWR19_07905.
Step 7: 3-Phospho-D-glyceroyl phosphate <=> 3-Phospho-D-glycerate. ATP + 3-Phospho-D-glycerate <=> ADP + 3-Phospho-D-glyceroyl phosphate (R01512, EC 2.7.2.3). Catalysed by phosphoglycerate kinase: BWR19_17905.
Step 8: 3-Phospho-D-glycerate <=> 2-Phospho-D-glycerate. 2-Phospho-D-glycerate <=> 3-Phospho-D-glycerate (R01518, EC 5.4.2.12). Catalysed by 2,3-bisphosphoglycerate-independent phosphoglycerate mutase: BWR19_00180.
Step 9: 2-Phospho-D-glycerate <=> Phosphoenolpyruvate. 2-Phospho-D-glycerate <=> Phosphoenolpyruvate + H2O (R00658, EC 4.2.1.11). Catalysed by enolase 1/2/3: BWR19_02505.
Step 10: Phosphoenolpyruvate => Pyruvate. ATP + Pyruvate <=> ADP + Phosphoenolpyruvate (R00200, EC 2.7.1.40). Catalysed by pyruvate kinase: BWR19_00390, BWR19_07755.

[Pyruvate oxidation, pyruvate => acetyl-CoA (module M00307, complete in this genome)]
Step 1: Pyruvate + Thiamin diphosphate => 2-(alpha-Hydroxyethyl)thiamine diphosphate. Pyruvate + Thiamin diphosphate <=> 2-(alpha-Hydroxyethyl)thiamine diphosphate + CO2 (R00014, EC 1.2.4.1). Catalysed by pyruvate dehydrogenase E1 component: BWR19_03230.
Step 2: 2-(alpha-Hydroxyethyl)thiamine diphosphate + Enzyme N6-(lipoyl)lysine <=> [Dihydrolipoyllysine-residue acetyltransferase] S-acetyldihydrolipoyllysine + Thiamin diphosphate (R03270, EC 1.2.4.1). Catalysed by pyruvate dehydrogenase E1 component: BWR19_03230.
Step 3: [Dihydrolipoyllysine-residue acetyltransferase] S-acetyldihydrolipoyllysine <=> Acetyl-CoA + Enzyme N6-(dihydrolipoyl)lysine. Acetyl-CoA + Enzyme N6-(dihydrolipoyl)lysine <=> CoA + [Dihydrolipoyllysine-residue acetyltransferase] S-acetyldihydrolipoyllysine (R02569, EC 2.3.1.12). Catalysed by pyruvate dehydrogenase E2 component (dihydrolipoyllysine-residue acetyltransferase): BWR19_03235.
* Alternative to steps 1-3: Pyruvate => Acetyl-CoA. Pyruvate + CoA + NAD+ <=> Acetyl-CoA + CO2 + NADH + H+ (R00209, EC 1.2.1.104). Catalysed by pyruvate dehydrogenase E1 component: BWR19_03230; dihydrolipoyl dehydrogenase: BWR19_14195; pyruvate dehydrogenase E2 component (dihydrolipoyllysine-residue acetyltransferase): BWR19_03235.
Step 4: Enzyme N6-(dihydrolipoyl)lysine <=> Enzyme N6-(lipoyl)lysine. Enzyme N6-(dihydrolipoyl)lysine + NAD+ <=> Enzyme N6-(lipoyl)lysine + NADH + H+ (R07618, EC 1.8.1.4). Catalysed by dihydrolipoyl dehydrogenase: BWR19_14195.

[Further reactions]
* Oxaloacetate => Phosphoenolpyruvate. ATP + Oxaloacetate <=> ADP + Phosphoenolpyruvate + CO2 (R00341, EC 4.1.1.49). Catalysed by phosphoenolpyruvate carboxykinase (ATP): BWR19_05570.
* alpha-D-Glucose <=> beta-D-Glucose (R01602, EC 5.1.3.3). Catalysed by aldose 1-epimerase: BWR19_04505.
* beta-D-Glucose => beta-D-Glucose 6-phosphate. ATP + beta-D-Glucose <=> ADP + beta-D-Glucose 6-phosphate (R01600, EC 2.7.1.2). Catalysed by glucokinase: BWR19_05275.
* alpha-D-Glucose 6-phosphate <=> beta-D-Glucose 6-phosphate (R02739, EC 5.1.3.15, 5.3.1.9). Catalysed by glucose-6-phosphate 1-epimerase: BWR19_05270; glucose-6-phosphate isomerase: BWR19_05260, BWR19_05920.
* alpha-D-Glucose 6-phosphate <=> beta-D-Fructose 6-phosphate (R02740, EC 5.3.1.9). Catalysed by glucose-6-phosphate isomerase: BWR19_05260, BWR19_05920.
* D-Fructose 6-phosphate <=> D-Fructose 1,6-bisphosphate. Diphosphate + D-Fructose 6-phosphate <=> Orthophosphate + D-Fructose 1,6-bisphosphate (R00764, EC 2.7.1.90). Catalysed by ATP-dependent phosphofructokinase / diphosphate-dependent phosphofructokinase: BWR19_07635.
* Pyruvate <=> Phosphoenolpyruvate. ATP + Pyruvate + H2O <=> AMP + Phosphoenolpyruvate + Orthophosphate (R00199, EC 2.7.9.2). Catalysed by pyruvate, water dikinase: BWR19_10385.
* Acetyl-CoA => Acetate. ATP + Acetate + CoA <=> ADP + Acetyl-CoA + Orthophosphate (R00229, EC 6.2.1.13). Catalysed by acetate---CoA ligase (ADP-forming): BWR19_06730.
* Acetate => Acetyl-CoA. ATP + Acetate + CoA <=> AMP + Diphosphate + Acetyl-CoA (R00235, EC 6.2.1.1). Catalysed by acetyl-CoA synthetase: BWR19_03275.
* Acetaldehyde <=> Acetate. Acetaldehyde + NAD+ + H2O <=> Acetate + NADH + H+ (R00710, EC 1.2.1.3). Catalysed by aldehyde dehydrogenase (NAD+): BWR19_08205, BWR19_08565; alcohol / (R,R)-butanediol / aldehyde dehydrogenase: BWR19_05000.
* Acetaldehyde <=> Acetate. Acetaldehyde + NADP+ + H2O <=> Acetate + NADPH + H+ (R00711, EC 1.2.1.-). Catalysed by aldehyde dehydrogenase: BWR19_14585.
* Ethanol <=> Acetaldehyde. Ethanol + NADP+ <=> Acetaldehyde + NADPH + H+ (R00746, EC 1.1.1.2). Catalysed by alcohol dehydrogenase (NADP+): BWR19_04960.
* Ethanol <=> Acetaldehyde. Ethanol + NAD+ <=> Acetaldehyde + NADH + H+ (R00754, EC 1.1.1.1). Catalysed by S-(hydroxymethyl)glutathione dehydrogenase / alcohol dehydrogenase: BWR19_03855, BWR19_16720; alcohol / (R,R)-butanediol / aldehyde dehydrogenase: BWR19_05000.
* D-Glucose 1-phosphate <=> alpha-D-Glucose 6-phosphate (R00959, EC 5.4.2.2). Catalysed by phosphomannomutase / phosphoglucomutase: BWR19_02090.

[Modules complete in this genome]
* Glycolysis, core module involving three-carbon compounds (M00002)
* Glycolysis (Embden-Meyerhof pathway), glucose => pyruvate (M00001)
* Pyruvate oxidation, pyruvate => acetyl-CoA (M00307)
